Path2Models BMID000000142424: Starch and sucrose metabolism
Organism: Nitrososphaera gargensis (strain Ga9.2)
1 reaction and 2 genes.
The model assigns no subsystems; reactions are grouped by the KEGG pathway of their KEGG reaction, so a group may be only a fragment of its pathway. Arrows are two-way because the pipeline did not curate directions.

1. alpha-D-Glucose 1-phosphate 1,6-phosphomutase (MNXR34277_i), EC 5.4.2.10, 5.4.2.2, 5.4.2.5, 5.4.2.6, 5.4.2.8
   alpha-D-glucose 6-phosphate(2-) <=> alpha-D-glucose 1-phosphate(2-)  (intracellular)
   Genes: NGAR_RS02100 or glmM

Genes: NGAR_RS02100, glmM